One subsystem of AGORA2 Enterococcus faecium E1904, a genome-scale metabolic model of Enterococcus faecium E1904, version 2.01: 12 reactions and 4 genes.

1. 1-deoxy-D-xylulose 5-phosphate synthase, EC 4.1.3.37
   Glyceraldehyde 3-phosphate + H+ + Pyruvate => CO2 + 1-deoxy-D-xylulose 5-phosphate  (cytosol)
   Genes: 1138915.3.82.peg

2. 1-deoxy-D-xylulose reductoisomerase, EC 1.1.1.267
   1-deoxy-D-xylulose 5-phosphate + H+ + NADPH => 2-C-methyl-D-erythritol 4-phosphate + NADP+  (cytosol)

3. 2-C-methyl-D-erythritol 4-phosphate cytidylyltransferase, EC 2.7.7.60
   2-C-methyl-D-erythritol 4-phosphate + CTP + H+ => 4-(cytidine 5-diphospho)-2-C-methyl-D-erythritol + Diphosphate  (cytosol)

4. 4-(cytidine 5-diphospho)-2-C-methyl-D-erythritol kinase, EC 2.7.1.148
   4-(cytidine 5-diphospho)-2-C-methyl-D-erythritol + ATP => 2-phospho-4-(cytidine 5-diphospho)-2-C-methyl-D-erythritol + ADP + H+  (cytosol)
   Genes: OK7_RS18380

5. 2-C-methyl-D-erythritol 2,4-cyclodiphosphate synthase, EC 4.6.1.12
   2-phospho-4-(cytidine 5-diphospho)-2-C-methyl-D-erythritol => 2-C-methyl-D-erythritol 2,4-cyclodiphosphate + CMP  (cytosol)

6. 2C-methyl-D-erythritol 2,4 cyclodiphosphate dehydratase, EC 1.17.7.1
   2-C-methyl-D-erythritol 2,4-cyclodiphosphate + NADH => 1-hydroxy-2-methyl-2-(E)-butenyl 4-diphosphate + H2O + NAD+  (cytosol)

7. 1-hydroxy-2-methyl-2-(E)-butenyl 4-diphosphate reductase (dmpp), EC 1.17.1.2
   1-hydroxy-2-methyl-2-(E)-butenyl 4-diphosphate + H+ + NADH => Dimethylallyl diphosphate + H2O + NAD+  (cytosol)

8. geranylgeranyltranstransferase, EC 2.5.1.81
   2-trans,6-trans,10-trans-geranylgeranyl diphosphate(3-) + Isopentenyl diphosphate => all-trans-Pentaprenyl diphosphate + Diphosphate  (cytosol)
   Genes: OK7_RS17755 or OK7_RS17750

9. trans-pentaprenyltranstransferase, EC 2.5.1.90
   Isopentenyl diphosphate + all-trans-Pentaprenyl diphosphate => all-trans-Hexaprenyl diphosphate + Diphosphate  (cytosol)
   Genes: OK7_RS17755 or OK7_RS17750

10. trans-hexaprenyltranstransferase, EC 2.5.1.30
   all-trans-Hexaprenyl diphosphate + Isopentenyl diphosphate => all-trans-Heptaprenyl diphosphate + Diphosphate  (cytosol)
   Genes: OK7_RS17755 and OK7_RS17750

11. all-trans-Heptaprenyltransferase, EC 2.5.1.90
   all-trans-Heptaprenyl diphosphate + Isopentenyl diphosphate => all-trans-Octaprenyl diphosphate + Diphosphate  (cytosol)

12. prenyl transferase, EC 2.5.1.30
   Farnesyl diphosphate + 4 Isopentenyl diphosphate => all-trans-Heptaprenyl diphosphate + 4 Diphosphate  (cytosol)

Subsystem: Terpenoid backbone biosynthesis